AGORA 1.03 Propionibacterium jensenii DSM 20535: Urea cycle
Organism: Propionibacterium jensenii DSM 20535
6 reactions and 6 genes.

- Acetyl-CoA + L-glutamate(1-) => N-acetyl-L-glutamate(2-) + Coenzyme A + proton in the cytosol. N-acetylglutamate synthase (EC 2.3.1.1), encoded by g.207245.CDS.2120.
- N(2)-acetyl-L-ornithine + Water <=> acetate + Ornithine in the cytosol. Acetylornithine deacetylase, reversible, encoded by g.207245.CDS.2052 or g.207245.CDS.1595.
- Carbamoyl phosphate + Ornithine <=> L-citrulline + proton + hydrogenphosphate in the cytosol. ornithine carbamoyltransferase (EC 2.1.3.3), encoded by g.207245.CDS.2543.
- proton + Ornithine => carbon dioxide + Putrescine in the cytosol. Ornithine Decarboxylase (EC 4.1.1.17), encoded by g.207245.CDS.1996.
- 2-acetamido-5-oxopentanoate + Nicotinamide adenine dinucleotide phosphate + hydrogenphosphate <=> N-acetyl-L-gamma-glutamyl phosphate(3-) + proton + Nicotinamide adenine dinucleotide phosphate - reduced in the cytosol. N-acetyl-g-glutamyl-phosphate reductase (EC 1.2.1.38), encoded by g.207245.CDS.2332.
- L-Glutamate 5-semialdehyde => 1-Pyrroline-5-carboxylate + Water + proton in the cytosol. L-Glutamate 5-Semialdehyde Dehydratase (Spontaneous), encoded by unknown gene.